DNA replication - Janthinobacterium sp. 1_2014MBL_MicDiv
KEGG pathway jaz03030
Organism: Janthinobacterium sp. 1_2014MBL_MicDiv (Prokaryotes > Bacteria > Betaproteobacteria > Janthinobacterium)
Derived from the reference map by orthology, which does not show that the pathway is active here.
Class: Genetic Information Processing > Replication and repair

A complex network of interacting proteins and enzymes is required for DNA replication. Generally, DNA replication follows a multistep enzymatic pathway. At the DNA replication fork, a DNA helicase (DnaB or MCM complex) precedes the DNA synthetic machinery and unwinds the duplex parental DNA in cooperation with the SSB or RPA. On the leading strand, replication occurs continuously in a 5 to 3 direction, whereas on the lagging strand, DNA replication occurs discontinuously by synthesis and joining of short Okazaki fragments. In prokaryotes, the leading strand replication apparatus consists of a DNA polymerase (pol III core), a sliding clamp (beta), and a clamp loader (gamma delta complex). The DNA primase (DnaG) is needed to form RNA primers. Normally, during replication of the lagging-strand DNA template, an RNA primer is removed either by an RNase H or by the 5 to 3 exonuclease activity of DNA pol I, and the DNA ligase joins the Okazaki fragments. In eukaryotes, three DNA polymerases (alpha, delta, and epsilon) have been identified. DNA primase forms a permanent complex with DNA polymerase alpha. PCNA and RFC function as a clamp and a clamp loader. FEN 1 and RNase H1 remove the RNA from the Okazaki fragments and DNA ligase I joins the DNA.

Genes:
* YQ44_13300: DNA polymerase III subunit alpha [K02342; EC 2.7.7.7]
* YQ44_10435: DNA polymerase III subunit epsilon [K02342; EC 2.7.7.7]
* dnaE (YQ44_03405): DNA polymerase III subunit alpha [K02337; EC 2.7.7.7]
* YQ44_18860: hypothetical protein [K02343; EC 2.7.7.7]
* YQ44_11835: DNA polymerase III subunit delta' [K02341; EC 2.7.7.7]
* YQ44_00850: DNA polymerase III subunit delta [K02340; EC 2.7.7.7]
* YQ44_03960: DNA polymerase III subunit chi [K02339; EC 2.7.7.7]
* YQ44_27980: DNA polymerase III subunit beta [K02338; EC 2.7.7.7]
* YQ44_05685: DNA helicase [K02314; EC 5.6.2.3]
* YQ44_03200: DNA primase [K02316; EC 2.7.7.101]
* YQ44_27750: single-stranded DNA-binding protein [K03111]
* YQ44_14830: hypothetical protein [K03469; EC 3.1.26.4]
* rnhA (YQ44_10430): ribonuclease H [K03469; EC 3.1.26.4]
* rnhB (YQ44_14655): ribonuclease HII [K03470; EC 3.1.26.4]
* YQ44_23030: DNA polymerase I [K02335; EC 2.7.7.7]
* YQ44_14760: NAD-dependent DNA ligase LigA [K01972; EC 6.5.1.2]
